poly(glycerol phosphate) wall teichoic acid biosynthesis in an organism or community that the file does not name
Subsystem of MAG1 (Sahak212/metabolic_models), a genome-scale metabolic model of an organism or community that the file does not name. It holds 4 reactions and 23 genes.

reaction | equation | compartment | EC | gene rule | PMID
ATP phosphohydrolase (protein-secreting) | H2O + ATP => H+ + ADP + Phosphate | cytosol | 7.6.2.2, 3.6.3.44 | (gnl_Prokka_MAG1_2_651188_649491 and (gnl_Prokka_MAG1_2_649444_648623 or gnl_Prokka_MAG1_2_648529_648083)) or gnl_Prokka_MAG1_2_2340914_2339175 or gnl_Prokka_MAG1_2_1396673_1398268 or gnl_Prokka_MAG1_2_252929_254644 or gnl_Prokka_MAG1_2_593463_594233 or gnl_Prokka_MAG1_2_75781_76536 or gnl_Prokka_MAG1_2_1633705_1632641 or gnl_Prokka_MAG1_2_1855106_1856044 or gnl_Prokka_MAG1_2_1643578_1642508 or gnl_Prokka_MAG1_2_671776_672822 or gnl_Prokka_MAG1_2_1854165_1855076 or gnl_Prokka_MAG1_2_2092457_2091567 or gnl_Prokka_MAG1_2_2383284_2384222 or gnl_Prokka_MAG1_2_2384218_2384988 or gnl_Prokka_MAG1_2_1266027_1266935 or gnl_Prokka_MAG1_2_343070_344260 or gnl_Prokka_MAG1_2_1593229_1592537 | -
UDP-N-acetyl-D-glucosamine 2-epimerase | H2O + UDP-N-acetylglucosamine => UDP + N-Acetyl-D-mannosamine | cytosol | 5.1.3.14 | gnl_Prokka_MAG1_2_1430757_1429705 or gnl_Prokka_MAG1_2_1106401_1105343 or gnl_Prokka_MAG1_2_1797012_1798058 or gnl_Prokka_MAG1_2_2156732_2157769 | -
UDP-N-acetyl-D-glucosamine 2-epimerase | UDP-N-acetylglucosamine <=> UDP-N-acetyl-D-mannosamine | cytosol | 5.1.3.14 | gnl_Prokka_MAG1_2_1430757_1429705 or gnl_Prokka_MAG1_2_1106401_1105343 or gnl_Prokka_MAG1_2_1797012_1798058 or gnl_Prokka_MAG1_2_2156732_2157769 | -
N-acetyl-D-mannosamine N-acetylmannosaminohydrolase | H2O + UDP-N-acetyl-D-mannosamine => UDP + N-Acetyl-D-mannosamine | cytosol | 5.1.3.14 | gnl_Prokka_MAG1_2_1430757_1429705 or gnl_Prokka_MAG1_2_1106401_1105343 or gnl_Prokka_MAG1_2_1797012_1798058 or gnl_Prokka_MAG1_2_2156732_2157769 | -